AGORA2 Escherichia coli O104 H4 str Ec11 4987: Glyoxylate and dicarboxylate metabolism
Organism: Escherichia coli O104 H4 str Ec11 4987
20 reactions and 41 genes.

reaction | equation | compartment | EC | gene rule | PMID
2H3OGL: 2-Hydroxy-3-oxoadipate glyoxylate-lyase (carboxylating) | 2-Hydroxy-3-oxoadipate + CO2 <=> 2-Oxoglutarate + glyoxylate + H+ | cytosol | - | BAE69_RS04495 | -
GLXCL: glyoxalate carboligase | 2 glyoxylate + H+ => 2-Hydroxy-3-oxopropanoate + CO2 | cytosol | 4.1.1.47 | BAE69_RS19475 or WP_001096878.1 | -
HPYRI: hydroxypyruvate isomerase | 3-hydroxypyruvate <=> 2-Hydroxy-3-oxopropanoate | cytosol | 5.3.1.22 | BAE69_RS06885 or WP_000943556.1 or BAE69_RS19480 | -
TRSAR: tartronate semialdehyde reductase irreversible | 2-Hydroxy-3-oxopropanoate + H+ + NADH => D-glycerate + NAD+ | cytosol | - | (BAE69_RS19485 or WP_001303675.1 or BAE69_RS09455 or WP_000765839.1) or (BAE69_RS09455 or WP_000765839.1 or WP_001303675.1 or BAE69_RS19485) | -
GLYCK2: Glycerate Kinase | ATP + D-glycerate => D-Glycerate 2-phosphate + ADP + H+ | cytosol | 2.7.1.165, 2.7.1.31 | BAE69_RS00440 or WP_000789751.1 or BAE69_RS05380 | -
TRSARry: tartronate semialdehyde reductase, NADP | 2-Hydroxy-3-oxopropanoate + H+ + NADPH <=> D-glycerate + NADP+ | cytosol | 1.1.1.60 | (BAE69_RS19485 or WP_001303675.1 or BAE69_RS09455 or WP_000765839.1) or (WP_001303675.1 or BAE69_RS19485 or BAE69_RS09455 or WP_000765839.1) | -
GLXO1: Glyoxylate Oxidase | glyoxylate + H2O + NAD+ => 2 H+ + NADH + oxalate(2-) | cytosol | - | WP_000183978.1 or WP_000115944.1 or WP_001075711.1 or WP_000153502.1 | -
GLXS: Glyoxylate synthase, reversible | CoA + H+ + L-malate <=> Acetyl-CoA + glyoxylate + H2O | cytosol | 2.3.3.9 | 1240763.3.1728_45.peg or 1240763.3.2885_44.peg | -
FDH: Formate Dehydrogenase | Formate + NAD+ => CO2 + NADH | cytosol | 1.2.1.2 | BAE69_RS25650 or (BAE69_RS25640 or BAE69_RS25635) or BAE69_RS25645 or BAE69_RS25780 or (BAE69_RS13835 or BAE69_RS13840) or BAE69_RS13825 or BAE69_RS13830 or BAE69_RS13845 | -
GCALDDr: Glycolaldehyde dehydrogenase | glycolaldehyde + H2O + NAD+ <=> glycolate + 2 H+ + NADH | cytosol | 1.2.1.21 | BAE69_RS25335 | -
GLYCTO1: Glycolate oxidase | glycolate + O2 => glyoxylate + Hydrogen peroxide | cytosol | 1.1.3.15 | WP_000026117.1 or (unknown gene and BAE69_RS08680) | -
GLYCTO2: Glycolate oxidase | glycolate + Ubiquinone-8 => glyoxylate + Ubiquinol-8 | cytosol | 1.1.3.15 | BAE69_RS08680 and BAE69_RS08670 and BAE69_RS08675 | -
GLYCTO3: Glycolate oxidase | glycolate + Menaquinone 8 => glyoxylate + Menaquinol 8 | cytosol | 1.1.3.15 | BAE69_RS08670 and BAE69_RS08680 and BAE69_RS08675 | -
GLYCTO4: Glycolate oxidase | 2-Demethylmenaquinone 8 + glycolate => 2-Demethylmenaquinol 8 + glyoxylate | cytosol | 1.1.3.15 | BAE69_RS08675 and BAE69_RS08670 and BAE69_RS08680 | -
LCARS: lacaldehyde reductase (S-propane-1,2-diol forming) | H+ + (S)-lactaldehyde + NADH <=> (S)-propane-1,2-diol + NAD+ | cytosol | 1.1.1.77 | (WP_000013588.1 or BAE69_RS07220) or (BAE69_RS07220 or WP_000013588.1) | -
PGLYCP: Phosphoglycolate Phosphatase | 2-phosphonatoglycolate(3-) + H2O => glycolate + phosphate | cytosol | 3.1.3.18 | BAE69_RS10670 or WP_000032688.1 | -
TARCGLYLi: (R,R)-tartrate carboxy-lyase (D-glycerate-forming), irreversible | H+ + L-tartrate => CO2 + D-glycerate | cytosol | - | BAE69_RS01575 and BAE69_RS01575 | -
TARTD: L(+)-tartrate dehydratase | L-tartrate => H2O + Oxaloacetate | cytosol | 4.2.1.32 | BAE69_RS09125 or BAE69_RS09120 | -
TARTRDH: tartrate dehydrogenase | NAD+ + L-tartrate <=> H+ + NADH + Oxaloglycolate | cytosol | 1.1.1.93 | (BAE69_RS01575 and BAE69_RS01575) or BAE69_RS01575 | -
TARTRDH2: meso-Tartaric acid:NAD+ oxidoreductase | NAD+ + meso-Tartrate <=> H+ + NADH + Oxaloglycolate | cytosol | 1.1.1.93 | (BAE69_RS01575 and BAE69_RS01575) or BAE69_RS01575 | -